One subsystem of Bacteroides sp. 2_1_22 (cgj-tang/MAMBO_MCMC_run), a genome-scale metabolic model of Bacteroides sp.: 4 reactions and 3 genes.
The model file names no subsystems; reactions are grouped by the subsystem or pathway that their identifiers have in BiGG, VMH, KEGG or MetaCyc, so a group may be only a fragment of its pathway.

1. glutamine synthetase (uaaAgld), EC 6.3.1.2
   ATP + Ammonium + Undecaprenyl-diphospho-N-acetylmuramoyl-(N-acetylglucosamine)-L-alanyl-D-glutamyl-L-lysyl-D-alanyl-D-alanine => ADP + proton + hydrogenphosphate + Undecaprenyl-diphospho-N-acetylmuramoyl-(N-acetylglucosamine)-L-alanyl-D-glutaminyl-L-lysyl-D-alanyl-D-alanine  (cytosol)
   Genes: 0000000.0.peg.2071 [g337]

2. phospho-N-acetylmuramoyl-pentapeptide-transferase (gamma-glutamate), EC 2.7.8.13
   UDP-N-acetylmuramoyl-L-alanyl-gamma-D-glutamyl-L-lysyl-D-alanyl-D-alanine + Undecaprenyl phosphate => Undecaprenyl-diphospho-N-acetylmuramoyl-L-alanyl-gamma-D-glutamyl-L-lysyl-D-alanyl-D-alanine + UMP  (cytosol)
   Genes: 0000000.0.peg.174 [g558]

3. UDP-N-acetylglucosamine-N-acetylmuramyl-(pentapeptide)pyrophosphoryl-undecaprenol N-acetylglucosamine transferase, EC 2.4.1.227
   Undecaprenyl-diphospho-N-acetylmuramoyl-L-alanyl-gamma-D-glutamyl-L-lysyl-D-alanyl-D-alanine + UDP-N-acetyl-alpha-D-glucosamine(2-) => proton + Undecaprenyl-diphospho-N-acetylmuramoyl-(N-acetylglucosamine)-L-alanyl-gamma-D-glutamyl-L-lysyl-D-alanyl-D-alanine + UDP  (cytosol)
   Genes: 0000000.0.peg.177 [g725]

4. glutamine synthetase (uaaGgla), EC 6.3.1.2
   ATP + Ammonium + Undecaprenyl-diphospho-N-acetylmuramoyl-(N-acetylglucosamine)-L-alanyl-gamma-D-glutamyl-L-lysyl-D-alanyl-D-alanine => ADP + proton + hydrogenphosphate + Undecaprenyl-diphospho-N-acetylmuramoyl-(N-acetylglucosamine)-L-alanyl-D-isoglutaminyl-L-lysyl-D-alanyl-D-alanine  (cytosol)
   Genes: 0000000.0.peg.2071 [g337]

Subsystem: Peptidoglycan Metabolism